De Novo Triacylglycerol Biosynthesis TG(14:1(9Z)/22:1(13Z)/18:4(6Z,9Z,12Z,15Z)) (SMP0154261)

Organism: Bos taurus
Category: Metabolite Pathway / Metabolic
Propagated by homology from SMP0020914

Summary
A triglyceride (TG, triacylglycerol, TAG, or triacylglyceride) is an ester derived from glycerol and three fatty acids. Triglycerides are the main constituents of body fat in humans and other animals, as well as vegetable fat. They are also present in the blood to enable the bidirectional transference of adipose fat and blood glucose from the liver, and are a major component of human skin oils. (Wikipedia) De novo biosynthesis of triglycerides is also known as the phosphatidic acid pathway, and it is mainly associated with the liver and adipose tissue. All membrane-localized enzymes are coloured dark green in the image. First, dihydroxyacetone phosphate (or glycerone phosphate) from glycolysis is used by the cytosolic enzyme glycerol-3-phosphate dehydrogenase [NAD(+)] to synthesize sn-glycerol 3-phosphate. Second, the mitochondrial outer membrane enzyme glycerol-3-phosphate acyltransferase esterifies an acyl-group to the sn-1 position of sn-glycerol 3-phosphate to form 1-acyl-sn-glycerol 3-phosphate (lysophosphatidic acid or LPA). The next three steps are localized to the endoplasmic reticulum membrane. The enzyme 1-acyl-sn-glycerol-3-phosphate acyltransferase converts LPA into phosphatidic acid (1,2-diacyl-sn-glycerol 3-phosphate) by esterifying an acyl-group to the sn-2 position of the glycerol backbone. Next, magnesium-dependent phosphatidate phosphatase catalyzes the conversion of phosphatidic acid into diacylglycerol. Last, the enzyme diacylglycerol O-acyltransferase synthesizes triacylglycerol from diacylglycerol and a fatty acyl-CoA.

Proteins
Glycerol-3-phosphate dehydrogenase [NAD(+)], cytoplasmic (GPD1, Q5EA88)

Metabolites
Coenzyme A; DG(14:1(9Z)/22:1(13Z)/0:0); Dihydroxyacetone phosphate; Erucoyl-CoA; Glycerol 3-phosphate; Hydrogen Ion; LysoPA(14:1(9Z)/0:0); Myristoleoyl-CoA; NAD; NADH; PA(14:1(9Z)/22:1(13Z)); Phosphate; Stearidonoyl-CoA; TG(14:1(9Z)/22:1(13Z)/18:4(6Z,9Z,12Z,15Z)); Water

Reactions among these elements
1. Dihydroxyacetone phosphate + NADH => Glycerol 3-phosphate + NAD; catalyst: Glycerol-3-phosphate dehydrogenase [NAD(+)], cytoplasmic (GPD1)
2. Myristoleoyl-CoA + Glycerol 3-phosphate => Coenzyme A + LysoPA(14:1(9Z)/0:0); catalyst: Glycerol-3-phosphate acyltransferase (GNPAT)
3. LysoPA(14:1(9Z)/0:0) + Erucoyl-CoA => Coenzyme A + PA(14:1(9Z)/22:1(13Z)); catalyst: 1-Acyl-sn-glycerol-3-phosphate acyltransferase (AGPAT1)
4. PA(14:1(9Z)/22:1(13Z)) + Water => DG(14:1(9Z)/22:1(13Z)/0:0) + Phosphate; catalyst: Phosphatidate phosphatase
5. DG(14:1(9Z)/22:1(13Z)/0:0) + Stearidonoyl-CoA => TG(14:1(9Z)/22:1(13Z)/18:4(6Z,9Z,12Z,15Z)) + Coenzyme A; catalyst: Diacylglycerol O-acyltransferase

References
PMID 16305752, PMID 16276094, PMID 11860120, PMID 19393038, PMID 11827942, PMID 12077321